ecModel_batch (SysBioChalmers/EnzymeConstrained_humanModels): Fatty acid oxidation (part 7 of 7)
Organism: Homo sapiens
1024 reactions and 59 genes.

883. Fatty Acid Beta Oxidation (C18:2->C18:2Oh), Mitochondrial (No1) (FAOXC182C182OHmNo1)
   FAD [mitochondria] + H2O [mitochondria] + linoleoyl-CoA [mitochondria] + 2.3837e-06 prot_P49748 [extracellular] + 2.3837e-06 prot_P40939 [extracellular] => FADH2 [mitochondria] + 3-Hydroxyoctadecadienoyl Coenzyme A [mitochondria]
   Genes: ACADVL and HADHA

884. Fatty Acid Beta Oxidation (C22:5->C22:6), Mitochondrial (No1) (FAOXC225C226mNo1)
   (4Z,7Z,10Z,13Z,16Z)-docosapentaenoyl-CoA [mitochondria] + FAD [mitochondria] + 6.825e-06 prot_P49748 [extracellular] => FADH2 [mitochondria] + 2,4,7,10,13,16-Docosahexenoyl Coenzyme A [mitochondria]
   Genes: ACADVL

885. Fatty Acid Beta Oxidation (C22:6->C22:5), Mitochondrial (No1) (FAOXC226C225mNo1)
   H+ [mitochondria] + NADPH [mitochondria] + 2,4,7,10,13,16-Docosahexenoyl Coenzyme A [mitochondria] + 2.924e-05 prot_Q16698 [extracellular] => NADP+ [mitochondria] + 3,7,10,13,16-Docosapentenoyl Coenzyme A [mitochondria]
   Genes: DECR1

886. Isomerization (C22:5), Mitochondrial (No1) (FAOXC225mNo1)
   3,7,10,13,16-Docosapentenoyl Coenzyme A [mitochondria] + 1.0175e-05 prot_P42126 [extracellular] => 2,7,10,13,16-Docosapentenoyl Coenzyme A [mitochondria]
   Genes: ECI1

887. Fatty Acid Beta Oxidation (C22:5->C20:4), Mitochondrial (No1) (FAOXC225C204mNo1)
   CoA [mitochondria] + H2O [mitochondria] + NAD+ [mitochondria] + 2,7,10,13,16-Docosapentenoyl Coenzyme A [mitochondria] + 1.8769e-05 prot_P40939 [extracellular] + 1.8769e-05 prot_P55084 [extracellular] => acetyl-CoA [mitochondria] + H+ [mitochondria] + NADH [mitochondria] + 5,8,11,14-Eicosatetraenoyl Coenzyme A [mitochondria]
   Genes: HADHA and HADHB

888. Fatty Acid Beta Oxidation (C20:4->C18:4), Mitochondrial (No1) (FAOXC204C184mNo1)
   CoA [mitochondria] + FAD [mitochondria] + H2O [mitochondria] + NAD+ [mitochondria] + 5,8,11,14-Eicosatetraenoyl Coenzyme A [mitochondria] + 6.825e-06 prot_P49748 [extracellular] + 6.825e-06 prot_P40939 [extracellular] + 6.825e-06 prot_P55084 [extracellular] => acetyl-CoA [mitochondria] + FADH2 [mitochondria] + H+ [mitochondria] + NADH [mitochondria] + 3,6,9,12-Octadecatetraenoyl Coenzyme A [mitochondria]
   Genes: ACADVL and HADHA and HADHB

889. Isomerization of (C18:4), Mitochondrial (No1) (FAOXC184mNo1)
   3,6,9,12-Octadecatetraenoyl Coenzyme A [mitochondria] + 1.0175e-05 prot_P42126 [extracellular] => 2,6,9,12-Octadecatetraenoyl Coenzyme A [mitochondria]
   Genes: ECI1

890. Fatty Acid Beta Oxidation (C18:4->C16:3), Mitochondrial (No1) (FAOXC184C163mNo1)
   CoA [mitochondria] + H2O [mitochondria] + NAD+ [mitochondria] + 2,6,9,12-Octadecatetraenoyl Coenzyme A [mitochondria] + 1.8769e-05 prot_P40939 [extracellular] + 1.8769e-05 prot_P55084 [extracellular] => acetyl-CoA [mitochondria] + H+ [mitochondria] + NADH [mitochondria] + 4,7,10-Hexadecatrienoyl Coenzyme A [mitochondria]
   Genes: HADHA and HADHB

891. Fatty Acid Beta Oxidation (C22:6->C22:7), Mitochondrial (No1) (FAOXC226C227mNo1)
   (4Z,7Z,10Z,13Z,16Z,19Z)-docosahexaenoyl-CoA [mitochondria] + FAD [mitochondria] + 6.825e-06 prot_P49748 [extracellular] => FADH2 [mitochondria] + 2,4,7,10,13,16,19-Docosaheptenoyl Coenzyme A [mitochondria]
   Genes: ACADVL

892. Fatty Acid Beta Oxidation (C22:7->C22:6), Mitochondrial (No1) (FAOXC227C226mNo1)
   H+ [mitochondria] + NADPH [mitochondria] + 2,4,7,10,13,16,19-Docosaheptenoyl Coenzyme A [mitochondria] + 2.924e-05 prot_Q16698 [extracellular] => NADP+ [mitochondria] + 3,7,10,13,16,19-Docosahexenoyl Coenzyme A [mitochondria]
   Genes: DECR1

893. Isomerization (C22:6), Mitochondrial (No1) (FAOXC226mNo1)
   3,7,10,13,16,19-Docosahexenoyl Coenzyme A [mitochondria] + 1.0175e-05 prot_P42126 [extracellular] => 2,7,10,13,16,19-Docosahexenoyl Coenzyme A [mitochondria]
   Genes: ECI1

894. Fatty Acid Beta Oxidation (C22:6->C20:5), Mitochondrial (No1) (FAOXC226C205mNo1)
   CoA [mitochondria] + H2O [mitochondria] + NAD+ [mitochondria] + 2,7,10,13,16,19-Docosahexenoyl Coenzyme A [mitochondria] + 6.825e-06 prot_P49748 [extracellular] + 6.825e-06 prot_P40939 [extracellular] + 6.825e-06 prot_P55084 [extracellular] => acetyl-CoA [mitochondria] + H+ [mitochondria] + NADH [mitochondria] + 5,8,11,14,17-Eicosapentenoyl Coenzyme A [mitochondria]
   Genes: ACADVL and HADHA and HADHB

895. Fatty Acid Beta Oxidation (C20:5->C18:5), Mitochondrial (No1) (FAOXC205C185mNo1)
   CoA [mitochondria] + FAD [mitochondria] + H2O [mitochondria] + NAD+ [mitochondria] + 5,8,11,14,17-Eicosapentenoyl Coenzyme A [mitochondria] + 6.825e-06 prot_P49748 [extracellular] + 6.825e-06 prot_P40939 [extracellular] + 6.825e-06 prot_P55084 [extracellular] => acetyl-CoA [mitochondria] + FADH2 [mitochondria] + H+ [mitochondria] + NADH [mitochondria] + 3,6,9,12,15-Octadecapentenoyl Coenzyme A [mitochondria]
   Genes: ACADVL and HADHA and HADHB

896. Isomerization (C18:5), Mitochondrial (No1) (FAOXC185mNo1)
   3,6,9,12,15-Octadecapentenoyl Coenzyme A [mitochondria] + 1.0175e-05 prot_P42126 [extracellular] => 2,6,9,12,15-Octadecapentenoyl Coenzyme A [mitochondria]
   Genes: ECI1

897. Fatty Acid Beta Oxidation (C18:5->C16:4), Mitochondrial (No1) (FAOXC185C164mNo1)
   CoA [mitochondria] + H2O [mitochondria] + NAD+ [mitochondria] + 2,6,9,12,15-Octadecapentenoyl Coenzyme A [mitochondria] + 6.825e-06 prot_P49748 [extracellular] + 6.825e-06 prot_P40939 [extracellular] + 6.825e-06 prot_P55084 [extracellular] => acetyl-CoA [mitochondria] + H+ [mitochondria] + NADH [mitochondria] + 4,7,10,13-Hexadecatetraenoyl Coenzyme A [mitochondria]
   Genes: ACADVL and HADHA and HADHB

898. Hydrolysis of 5, 8, 11, 14, 17-Eicosapentenoylcoa to 5, 8, 11, 14, 17-Eicosapentenoic Acid (arm) (arm_5EIPENCm)
   H2O + 5,8,11,14,17-Eicosapentenoyl Coenzyme A => pmet_5EIPENCm  (mitochondria)
   Genes: ACOT7 or ACOT8 or ACOT13 or ACOT2

899. Hydrolysis of 5, 8, 11, 14, 17-Eicosapentenoylcoa to 5, 8, 11, 14, 17-Eicosapentenoic Acid (No1) (5EIPENCmNo1)
   8.4175e-07 prot_O00154 [extracellular] + pmet_5EIPENCm [mitochondria] => CoA [mitochondria] + H+ [mitochondria] + 5,8,11,14,17-Eicosapentenoic Acid [mitochondria]
   Genes: ACOT7

900. Hydrolysis of 5, 8, 11, 14, 17-Eicosapentenoylcoa to 5, 8, 11, 14, 17-Eicosapentenoic Acid (No2) (5EIPENCmNo2)
   1.5964e-07 prot_O14734 [extracellular] + pmet_5EIPENCm [mitochondria] => CoA [mitochondria] + H+ [mitochondria] + 5,8,11,14,17-Eicosapentenoic Acid [mitochondria]
   Genes: ACOT8

901. Hydrolysis of 5, 8, 11, 14, 17-Eicosapentenoylcoa to 5, 8, 11, 14, 17-Eicosapentenoic Acid (No3) (5EIPENCmNo3)
   1.5964e-07 prot_Q9NPJ3 [extracellular] + pmet_5EIPENCm [mitochondria] => CoA [mitochondria] + H+ [mitochondria] + 5,8,11,14,17-Eicosapentenoic Acid [mitochondria]
   Genes: ACOT13

902. Hydrolysis of 5, 8, 11, 14, 17-Eicosapentenoylcoa to 5, 8, 11, 14, 17-Eicosapentenoic Acid (No4) (5EIPENCmNo4)
   8.4175e-07 prot_P49753 [extracellular] + pmet_5EIPENCm [mitochondria] => CoA [mitochondria] + H+ [mitochondria] + 5,8,11,14,17-Eicosapentenoic Acid [mitochondria]
   Genes: ACOT2

903. Fatty Acid Omega Oxidation (C22->W-Ohc22), Endoplasmatic Reticulum (No1) (FAOXC22OHC22rNo1)
   behenic acid [endoplasmic reticulum] + NADPH [endoplasmic reticulum] + O2 [endoplasmic reticulum] + 0.0006065 prot_P78329 [extracellular] + 0.0006065 prot_Q08477 [extracellular] => H2O [endoplasmic reticulum] + NADP+ [endoplasmic reticulum] + W-Hydroxydocosanoicacid [endoplasmic reticulum]
   Genes: CYP4F2 and CYP4F3

904. Transport of W-Hydroxydocosanoic Acid by Diffusion (OMHDOCOSACTD)
   W-Hydroxydocosanoicacid [endoplasmic reticulum] => W-Hydroxydocosanoicacid [cytosol]

905. Transport of W-Hydroxydocosanoic Acid by Diffusion (reversible) (OMHDOCOSACTD_REV)
   W-Hydroxydocosanoicacid [cytosol] => W-Hydroxydocosanoicacid [endoplasmic reticulum]

906. Fatty Acid Omega Oxidation (W-Ohc22->C22Dc) (No1) (FAOXOHC22C22DCcNo1)
   H2O [cytosol] + 2 NAD+ [cytosol] + W-Hydroxydocosanoicacid [cytosol] + 0.00015873 prot_P11766 [extracellular] + 0.00015873 prot_P51648 [extracellular] => 2 H+ [cytosol] + 2 NADH [cytosol] + Docosanedioicacid [cytosol]
   Genes: ALDH3A2 and ADH5

907. Fatty Acid Beta Oxidation (C24:1->C22:1), Peroxisomal (No1) (FAOXC241C221xNo1)
   (15Z)-tetracosenoyl-CoA [peroxisome] + CoA [peroxisome] + H2O [peroxisome] + NAD+ [peroxisome] + O2 [peroxisome] + 1.5288e-07 prot_Q08426 [extracellular] + 1.5288e-07 prot_Q15067 [extracellular] + 1.5288e-07 prot_P09110 [extracellular] + 1.5288e-07 prot_P51659 [extracellular] => acetyl-CoA [peroxisome] + H+ [peroxisome] + H2O2 [peroxisome] + NADH [peroxisome] + 13-Docosenoyl Coenzyme A [peroxisome]
   Genes: ACAA1 and EHHADH and HSD17B4 and ACOX1

908. Fatty Acid Beta Oxidation (C22:1->C20:1), Peroxisomal (No1) (FAOXC221C201xNo1)
   CoA [peroxisome] + H2O [peroxisome] + NAD+ [peroxisome] + O2 [peroxisome] + 13-Docosenoyl Coenzyme A [peroxisome] + 1.5288e-07 prot_Q08426 [extracellular] + 1.5288e-07 prot_Q15067 [extracellular] + 1.5288e-07 prot_P09110 [extracellular] + 1.5288e-07 prot_P51659 [extracellular] => acetyl-CoA [peroxisome] + H+ [peroxisome] + H2O2 [peroxisome] + NADH [peroxisome] + 11-Eicosenoyl Coenzyme A [peroxisome]
   Genes: ACAA1 and EHHADH and HSD17B4 and ACOX1

909. Fatty Acid Beta Xoidation (C20:1->C18:1), Peroxisomal (No1) (FAOXC201C181xNo1)
   CoA [peroxisome] + H2O [peroxisome] + NAD+ [peroxisome] + O2 [peroxisome] + 11-Eicosenoyl Coenzyme A [peroxisome] + 1.5288e-07 prot_Q08426 [extracellular] + 1.5288e-07 prot_Q15067 [extracellular] + 1.5288e-07 prot_P09110 [extracellular] + 1.5288e-07 prot_P51659 [extracellular] => acetyl-CoA [peroxisome] + H+ [peroxisome] + H2O2 [peroxisome] + NADH [peroxisome] + 9-Octadecenoyl Coenzyme A [peroxisome]
   Genes: ACAA1 and EHHADH and HSD17B4 and ACOX1

910. Fatty Acid Beta Xoidation (C18:1->C16:1), Peroxisomal (No1) (FAOXC181C161xNo1)
   CoA [peroxisome] + H2O [peroxisome] + NAD+ [peroxisome] + O2 [peroxisome] + 9-Octadecenoyl Coenzyme A [peroxisome] + 1.5288e-07 prot_Q08426 [extracellular] + 1.5288e-07 prot_Q15067 [extracellular] + 1.5288e-07 prot_P09110 [extracellular] + 1.5288e-07 prot_P51659 [extracellular] => acetyl-CoA [peroxisome] + H+ [peroxisome] + H2O2 [peroxisome] + NADH [peroxisome] + 7-Hexadecenoyl Coenzyme A [peroxisome]
   Genes: ACAA1 and EHHADH and HSD17B4 and ACOX1

911. Fatty Acid Beta Xoidation (C16:1->C14:1), Peroxisomal (No1) (FAOXC161C141xNo1)
   CoA [peroxisome] + H2O [peroxisome] + NAD+ [peroxisome] + O2 [peroxisome] + 7-Hexadecenoyl Coenzyme A [peroxisome] + 1.5288e-07 prot_Q08426 [extracellular] + 1.5288e-07 prot_Q15067 [extracellular] + 1.5288e-07 prot_P09110 [extracellular] + 1.5288e-07 prot_P51659 [extracellular] => acetyl-CoA [peroxisome] + H+ [peroxisome] + H2O2 [peroxisome] + NADH [peroxisome] + 5-Tetradecenoyl Coenzyme A [peroxisome]
   Genes: ACAA1 and EHHADH and HSD17B4 and ACOX1

912. Fatty Acid Beta Xoidation (C14:1->C12:1), Peroxisomal (No1) (FAOXC141C121xNo1)
   CoA [peroxisome] + H2O [peroxisome] + NAD+ [peroxisome] + O2 [peroxisome] + 5-Tetradecenoyl Coenzyme A [peroxisome] + 1.5288e-07 prot_Q08426 [extracellular] + 1.5288e-07 prot_Q15067 [extracellular] + 1.5288e-07 prot_P09110 [extracellular] + 1.5288e-07 prot_P51659 [extracellular] => (3Z)-dodecenoyl-CoA [peroxisome] + acetyl-CoA [peroxisome] + H+ [peroxisome] + H2O2 [peroxisome] + NADH [peroxisome]
   Genes: ACAA1 and EHHADH and HSD17B4 and ACOX1

913. Fatty Acid Omega Oxidation (W-Ohc16->C16Dc) (No1) (FAOXOHC16C16DCcNo1)
   16-hydroxyhexadecanoic acid [cytosol] + H2O [cytosol] + 2 NAD+ [cytosol] + 0.00015873 prot_P11766 [extracellular] + 0.00015873 prot_P51648 [extracellular] => 2 H+ [cytosol] + 2 NADH [cytosol] + Hexadecanediocacid [cytosol]
   Genes: ALDH3A2 and ADH5

914. Fatty Acid Beta Oxidation Trans (C18:2->C16:2), Mitochondrial (No1) (FAOXTC182TC162mNo1)
   (6Z,9Z)-octadecadienoyl-CoA [mitochondria] + CoA [mitochondria] + FAD [mitochondria] + H2O [mitochondria] + NAD+ [mitochondria] + 6.825e-06 prot_P49748 [extracellular] + 6.825e-06 prot_P40939 [extracellular] + 6.825e-06 prot_P55084 [extracellular] => acetyl-CoA [mitochondria] + FADH2 [mitochondria] + H+ [mitochondria] + NADH [mitochondria] + Trans7,10-Hexadecadienoyl Coenzyme A [mitochondria]
   Genes: ACADVL and HADHA and HADHB

915. Fatty Acid Beta Oxidation (C16:2->C16:2Oh), Mitochondrial (No1) (FAOXC162C162OHmNo1)
   FAD [mitochondria] + H2O [mitochondria] + Trans7,10-Hexadecadienoyl Coenzyme A [mitochondria] + 2.3837e-06 prot_P49748 [extracellular] + 2.3837e-06 prot_P40939 [extracellular] => FADH2 [mitochondria] + 3-Hydroxy Trans7,10-Hexadecadienoyl Coenzyme A [mitochondria]
   Genes: ACADVL and HADHA

916. Fatty Acid Beta Oxidation Trans (C16:2->C14:2), Mitochondrial (No1) (FAOXTC162TC142mNo1)
   CoA [mitochondria] + FAD [mitochondria] + H2O [mitochondria] + NAD+ [mitochondria] + Trans7,10-Hexadecadienoyl Coenzyme A [mitochondria] + 6.825e-06 prot_P49748 [extracellular] + 6.825e-06 prot_P40939 [extracellular] + 6.825e-06 prot_P55084 [extracellular] => acetyl-CoA [mitochondria] + FADH2 [mitochondria] + H+ [mitochondria] + NADH [mitochondria] + Trans5,8Tetradecadienoyl Coenzyme A [mitochondria]
   Genes: ACADVL and HADHA and HADHB

917. Fatty Acid Beta Oxidation (C14:2->C14:2Oh), Mitochondrial (No1) (FAOXC142C142OHmNo1)
   FAD [mitochondria] + H2O [mitochondria] + Trans5,8Tetradecadienoyl Coenzyme A [mitochondria] + 2.3837e-06 prot_P49748 [extracellular] + 2.3837e-06 prot_P40939 [extracellular] => FADH2 [mitochondria] + 3-Hydroxy Trans5,8Tetradecadienoyl Coenzyme A [mitochondria]
   Genes: ACADVL and HADHA

918. Fatty Acid Beta Oxidation Trans (C14:2->C12:2), Mitochondrial (No1) (FAOXTC142TC122mNo1)
   CoA [mitochondria] + FAD [mitochondria] + H2O [mitochondria] + NAD+ [mitochondria] + Trans5,8Tetradecadienoyl Coenzyme A [mitochondria] + 6.825e-06 prot_P49748 [extracellular] + 6.825e-06 prot_P40939 [extracellular] + 6.825e-06 prot_P55084 [extracellular] => acetyl-CoA [mitochondria] + FADH2 [mitochondria] + H+ [mitochondria] + NADH [mitochondria] + Trans3,6Dodecadienoyl Coenzyme A [mitochondria]
   Genes: ACADVL and HADHA and HADHB

919. Isomerization Trans (C12:2), Mitochondrial (No1) (FAOXTC122mNo1)
   Trans3,6Dodecadienoyl Coenzyme A [mitochondria] + 1.0175e-05 prot_P42126 [extracellular] => Trans2,6Dodecadienoyl Coenzyme A [mitochondria]
   Genes: ECI1

920. Fatty Acid Beta Oxidation Trans (C12:2->C10:1), Mitochondrial (No1) (FAOXTC122TC101mNo1)
   CoA [mitochondria] + H2O [mitochondria] + NAD+ [mitochondria] + Trans2,6Dodecadienoyl Coenzyme A [mitochondria] + 1.5288e-07 prot_P30084 [extracellular] + 1.5288e-07 prot_Q16836 [extracellular] + 1.5288e-07 prot_P42765 [extracellular] => acetyl-CoA [mitochondria] + H+ [mitochondria] + NADH [mitochondria] + Trans4Decenoyl Coenzyme A [mitochondria]
   Genes: ECHS1 and HADH and ACAA2

921. Fatty Acid Beta Oxidation Trans (C10:1->C10:2), Mitochondrial (No1) (FAOXTC101TC102mNo1)
   FAD [mitochondria] + Trans4Decenoyl Coenzyme A [mitochondria] + 1.4468e-05 prot_P11310 [extracellular] => FADH2 [mitochondria] + Cis2Trans4Decadienoyl Coenzyme A [mitochondria]
   Genes: ACADM

922. Fatty Acid Beta Oxidation Trans (C10:2->C10:1), Mitochondrial (No1) (FAOXTC102C101mNo1)
   H+ [mitochondria] + NADPH [mitochondria] + Cis2Trans4Decadienoyl Coenzyme A [mitochondria] + 2.924e-05 prot_Q16698 [extracellular] => NADP+ [mitochondria] + trans-3-decenoyl-CoA [mitochondria]
   Genes: DECR1

923. Hydrolysis of Trans7, 10-Hexadecadienoylcoa to 7Z, 10Z-Hexadecadienoic Acid (arm) (arm_THEXDDm)
   H2O + Trans7,10-Hexadecadienoyl Coenzyme A => pmet_THEXDDm  (mitochondria)
   Genes: ACOT7 or ACOT8 or ACOT13 or ACOT2

924. Hydrolysis of Trans7, 10-Hexadecadienoylcoa to 7Z, 10Z-Hexadecadienoic Acid (No1) (THEXDDmNo1)
   8.4175e-07 prot_O00154 [extracellular] + pmet_THEXDDm [mitochondria] => CoA [mitochondria] + H+ [mitochondria] + 7Z,10Z-Hexadecadienoic Acid [mitochondria]
   Genes: ACOT7

925. Hydrolysis of Trans7, 10-Hexadecadienoylcoa to 7Z, 10Z-Hexadecadienoic Acid (No2) (THEXDDmNo2)
   1.5964e-07 prot_O14734 [extracellular] + pmet_THEXDDm [mitochondria] => CoA [mitochondria] + H+ [mitochondria] + 7Z,10Z-Hexadecadienoic Acid [mitochondria]
   Genes: ACOT8

926. Hydrolysis of Trans7, 10-Hexadecadienoylcoa to 7Z, 10Z-Hexadecadienoic Acid (No3) (THEXDDmNo3)
   pmet_THEXDDm [mitochondria] + 1.5964e-07 prot_Q9NPJ3 [extracellular] => CoA [mitochondria] + H+ [mitochondria] + 7Z,10Z-Hexadecadienoic Acid [mitochondria]
   Genes: ACOT13

927. Hydrolysis of Trans7, 10-Hexadecadienoylcoa to 7Z, 10Z-Hexadecadienoic Acid (No4) (THEXDDmNo4)
   8.4175e-07 prot_P49753 [extracellular] + pmet_THEXDDm [mitochondria] => CoA [mitochondria] + H+ [mitochondria] + 7Z,10Z-Hexadecadienoic Acid [mitochondria]
   Genes: ACOT2

928. Uptake of Vaccenic Acid (arm) (arm_OCT11EFATP)
   ATP [cytosol] + cis-vaccenic acid [extracellular] + CoA [cytosol] => pmet_OCT11EFATP [cytosol]
   Genes: SLC27A5 or SLC27A1 or SLC27A3 or SLC27A4

929. Uptake of Vaccenic Acid (No1) (OCT11EFATPNo1)
   0.00017815 prot_Q9Y2P5 [extracellular] + pmet_OCT11EFATP [cytosol] => AMP [cytosol] + PPi [cytosol] + 11-Octadecenoyl Coenzyme A [cytosol]
   Genes: SLC27A5

930. Uptake of Vaccenic Acid (No2) (OCT11EFATPNo2)
   4.6296e-05 prot_Q6PCB7 [extracellular] + pmet_OCT11EFATP [cytosol] => AMP [cytosol] + PPi [cytosol] + 11-Octadecenoyl Coenzyme A [cytosol]
   Genes: SLC27A1

931. Uptake of Vaccenic Acid (No3) (OCT11EFATPNo3)
   4.6296e-05 prot_Q5K4L6 [extracellular] + pmet_OCT11EFATP [cytosol] => AMP [cytosol] + PPi [cytosol] + 11-Octadecenoyl Coenzyme A [cytosol]
   Genes: SLC27A3

932. Uptake of Vaccenic Acid (No4) (OCT11EFATPNo4)
   4.6296e-05 prot_Q6P1M0 [extracellular] + pmet_OCT11EFATP [cytosol] => AMP [cytosol] + PPi [cytosol] + 11-Octadecenoyl Coenzyme A [cytosol]
   Genes: SLC27A4

933. Hydrolysis of Fatty Acyl Coenzyme A (14:1) (No1) (TTDCEAcNo1)
   H2O [cytosol] + Tetradecenoyl Coenzyme A (N-C14:1) [cytosol] + 8.4175e-07 prot_Q86TX2 [extracellular] => (9E)-tetradecenoic acid [cytosol] + CoA [cytosol] + H+ [cytosol]
   Genes: ACOT1

934. Dehydrogenation of Heptadecanoyl Coa (No1) (HPDECECOAmNo1)
   FAD [mitochondria] + heptadecanoyl-CoA [mitochondria] + 0.00012346 prot_P28330 [extracellular] => FADH2 [mitochondria] + Trans-Delta-2-Heptadecanoyl Coenzyme A [mitochondria]
   Genes: ACADL

935. Hydrolysis of Heptadecenoyl Coa (arm) (arm_HPDECEm)
   H2O + Trans-Delta-2-Heptadecanoyl Coenzyme A => pmet_HPDECEm  (mitochondria)
   Genes: ACOT7 or ACOT8 or ACOT13 or ACOT2

936. Hydrolysis of Heptadecenoyl Coa (No1) (HPDECEmNo1)
   8.4175e-07 prot_O00154 [extracellular] + pmet_HPDECEm [mitochondria] => CoA [mitochondria] + H+ [mitochondria] + Trans-Delta-2-Heptadecanoic Acid [mitochondria]
   Genes: ACOT7

937. Hydrolysis of Heptadecenoyl Coa (No2) (HPDECEmNo2)
   1.5964e-07 prot_O14734 [extracellular] + pmet_HPDECEm [mitochondria] => CoA [mitochondria] + H+ [mitochondria] + Trans-Delta-2-Heptadecanoic Acid [mitochondria]
   Genes: ACOT8

938. Hydrolysis of Heptadecenoyl Coa (No3) (HPDECEmNo3)
   1.5964e-07 prot_Q9NPJ3 [extracellular] + pmet_HPDECEm [mitochondria] => CoA [mitochondria] + H+ [mitochondria] + Trans-Delta-2-Heptadecanoic Acid [mitochondria]
   Genes: ACOT13

939. Hydrolysis of Heptadecenoyl Coa (No4) (HPDECEmNo4)
   8.4175e-07 prot_P49753 [extracellular] + pmet_HPDECEm [mitochondria] => CoA [mitochondria] + H+ [mitochondria] + Trans-Delta-2-Heptadecanoic Acid [mitochondria]
   Genes: ACOT2

940. Hydrolysis of Trans, Cis, Cis-2, 11, 14-Eicosatrienoyl Coenzyme A to Trans, Cis, Cis-2, 11, 14-Eicosatrienoic Acid (arm) (arm_EIC21114TRc)
   H2O + trans,cis,cis-2,11,14-eicosatrienoyl-CoA => pmet_EIC21114TRc  (cytosol)
   Genes: ACOT7 or ACOT13 or ACOT11 or ACOT1

941. Hydrolysis of Trans, Cis, Cis-2, 11, 14-Eicosatrienoyl Coenzyme A to Trans, Cis, Cis-2, 11, 14-Eicosatrienoic Acid (No1) (EIC21114TRcNo1)
   8.4175e-07 prot_O00154 [extracellular] + pmet_EIC21114TRc [cytosol] => CoA [cytosol] + H+ [cytosol] + Trans,Cis,Cis-2,11,14-Eicosatrienoic Acid [cytosol]
   Genes: ACOT7

942. Hydrolysis of Trans, Cis, Cis-2, 11, 14-Eicosatrienoyl Coenzyme A to Trans, Cis, Cis-2, 11, 14-Eicosatrienoic Acid (No2) (EIC21114TRcNo2)
   1.5964e-07 prot_Q9NPJ3 [extracellular] + pmet_EIC21114TRc [cytosol] => CoA [cytosol] + H+ [cytosol] + Trans,Cis,Cis-2,11,14-Eicosatrienoic Acid [cytosol]
   Genes: ACOT13

943. Hydrolysis of Trans, Cis, Cis-2, 11, 14-Eicosatrienoyl Coenzyme A to Trans, Cis, Cis-2, 11, 14-Eicosatrienoic Acid (No3) (EIC21114TRcNo3)
   pmet_EIC21114TRc [cytosol] + 1.5964e-07 prot_Q8WXI4 [extracellular] => CoA [cytosol] + H+ [cytosol] + Trans,Cis,Cis-2,11,14-Eicosatrienoic Acid [cytosol]
   Genes: ACOT11

944. Hydrolysis of Trans, Cis, Cis-2, 11, 14-Eicosatrienoyl Coenzyme A to Trans, Cis, Cis-2, 11, 14-Eicosatrienoic Acid (No4) (EIC21114TRcNo4)
   8.4175e-07 prot_Q86TX2 [extracellular] + pmet_EIC21114TRc [cytosol] => CoA [cytosol] + H+ [cytosol] + Trans,Cis,Cis-2,11,14-Eicosatrienoic Acid [cytosol]
   Genes: ACOT1

945. Transport into the Mitochondria (Carnitine) (ADRNCRNt)
   ocosatetraenoylcarnitine [cytosol] => ocosatetraenoylcarnitine [mitochondria]
   Genes: SLC25A20

946. Transport into the Mitochondria (Carnitine) (reversible) (ADRNCRNt_REV)
   ocosatetraenoylcarnitine [mitochondria] => ocosatetraenoylcarnitine [cytosol]
   Genes: SLC25A20

947. Transport into the Mitochondria (Carnitine) (ARACHCRNt)
   eicosanoylcarnitine [cytosol] => eicosanoylcarnitine [mitochondria]
   Genes: SLC25A20

948. Transport into the Mitochondria (Carnitine) (reversible) (ARACHCRNt_REV)
   eicosanoylcarnitine [mitochondria] => eicosanoylcarnitine [cytosol]
   Genes: SLC25A20

949. C160 Transport into the Mitochondria (C160CRNt)
   L-palmitoylcarnitine [cytosol] => L-palmitoylcarnitine [mitochondria]
   Genes: SLC25A20

950. C160 Transport into the Mitochondria (reversible) (C160CRNt_REV)
   L-palmitoylcarnitine [mitochondria] => L-palmitoylcarnitine [cytosol]
   Genes: SLC25A20

951. C161 Transport into the Mitochondria (C161CRNt), EC 2.3.1.21
   palmitoleoyl-carnitine [cytosol] => palmitoleoyl-carnitine [mitochondria]
   Genes: SLC25A20

952. C161 Transport into the Mitochondria (reversible) (C161CRNt_REV), EC 2.3.1.21
   palmitoleoyl-carnitine [mitochondria] => palmitoleoyl-carnitine [cytosol]
   Genes: SLC25A20

953. C180 Transport into the Mitochondria (C180CRNt)
   stearoylcarnitine [cytosol] => stearoylcarnitine [mitochondria]
   Genes: SLC25A20

954. C180 Transport into the Mitochondria (reversible) (C180CRNt_REV)
   stearoylcarnitine [mitochondria] => stearoylcarnitine [cytosol]
   Genes: SLC25A20

955. Arachidonic Acid Transport into the Mitochondria (C204CRNt)
   arachidonyl-carnitine [cytosol] => arachidonyl-carnitine [mitochondria]
   Genes: SLC25A20

956. Arachidonic Acid Transport into the Mitochondria (reversible) (C204CRNt_REV)
   arachidonyl-carnitine [mitochondria] => arachidonyl-carnitine [cytosol]
   Genes: SLC25A20

957. Transport into the Mitochondria (Carnitine) (CLPNDCRNt)
   (7Z,10Z,13Z,16Z,19Z)-docosapentaenoylcarnitine [cytosol] => (7Z,10Z,13Z,16Z,19Z)-docosapentaenoylcarnitine [mitochondria]
   Genes: SLC25A20

958. Transport into the Mitochondria (Carnitine) (reversible) (CLPNDCRNt_REV)
   (7Z,10Z,13Z,16Z,19Z)-docosapentaenoylcarnitine [mitochondria] => (7Z,10Z,13Z,16Z,19Z)-docosapentaenoylcarnitine [cytosol]
   Genes: SLC25A20

959. Transport into the Mitochondria (Carnitine) (DCSPTN1CRNt), EC 3.5.4.12
   (4Z,7Z,10Z,13Z,16Z)-docosapentaenoylcarnitine [cytosol] => (4Z,7Z,10Z,13Z,16Z)-docosapentaenoylcarnitine [mitochondria]
   Genes: SLC25A20

960. Transport into the Mitochondria (Carnitine) (reversible) (DCSPTN1CRNt_REV), EC 3.5.4.12
   (4Z,7Z,10Z,13Z,16Z)-docosapentaenoylcarnitine [mitochondria] => (4Z,7Z,10Z,13Z,16Z)-docosapentaenoylcarnitine [cytosol]
   Genes: SLC25A20

961. Transport into the Mitochondria (Carnitine) (DLNLCGCRNt)
   eicosatrienoylcarnitine [cytosol] => eicosatrienoylcarnitine [mitochondria]
   Genes: SLC25A20

962. Transport into the Mitochondria (Carnitine) (reversible) (DLNLCGCRNt_REV)
   eicosatrienoylcarnitine [mitochondria] => eicosatrienoylcarnitine [cytosol]
   Genes: SLC25A20

963. Transport of 8Z,11Z,14Z,17Z-Eicosatetraenoylcarnitine, Mitochondrial (EICOSTETCRNt)
   (8Z,11Z,14Z,17Z)-eicosatetraenoylcarnitine [cytosol] => (8Z,11Z,14Z,17Z)-eicosatetraenoylcarnitine [mitochondria]
   Genes: SLC25A20

964. Transport of 8Z,11Z,14Z,17Z-Eicosatetraenoylcarnitine, Mitochondrial (reversible) (EICOSTETCRNt_REV)
   (8Z,11Z,14Z,17Z)-eicosatetraenoylcarnitine [mitochondria] => (8Z,11Z,14Z,17Z)-eicosatetraenoylcarnitine [cytosol]
   Genes: SLC25A20

965. Electron Transfer Flavoprotein (ETF)
   FADH2 + Electron Transfer Flavoprotein Oxidized => FAD + Electron Transfer Flavoprotein Reduced  (mitochondria)
   Genes: ETFB and ETFA

966. Electron Transfer Flavoprotein-Ubiquinone Oxidoreductase (No1) (ETFQONo1)
   ubiquinone [mitochondria] + Electron Transfer Flavoprotein Reduced [mitochondria] + 3.4125e-06 prot_Q16134 [extracellular] => ubiquinol [mitochondria] + Electron Transfer Flavoprotein Oxidized [mitochondria]
   Genes: ETFDH

967. Heptadecanoate Transport into the Mitochondria (HPDCACRNt), EC 1.1.1.88
   heptadecanoylcarnitine [cytosol] => heptadecanoylcarnitine [mitochondria]
   Genes: SLC25A20

968. Heptadecanoate Transport into the Mitochondria (reversible) (HPDCACRNt_REV), EC 1.1.1.88
   heptadecanoylcarnitine [mitochondria] => heptadecanoylcarnitine [cytosol]
   Genes: SLC25A20

969. Transport into the Mitochondria (Carnitine) (LNELDCCRNt), EC 4.4.1.5
   (6Z,9Z)-octadecadienoylcarnitine [cytosol] => (6Z,9Z)-octadecadienoylcarnitine [mitochondria]
   Genes: SLC25A20

970. Transport into the Mitochondria (Carnitine) (reversible) (LNELDCCRNt_REV), EC 4.4.1.5
   (6Z,9Z)-octadecadienoylcarnitine [mitochondria] => (6Z,9Z)-octadecadienoylcarnitine [cytosol]
   Genes: SLC25A20

971. Transport into the Mitochondria (Carnitine) (LNLCCRNt)
   linoleic-carnitine [cytosol] => linoleic-carnitine [mitochondria]
   Genes: SLC25A20

972. Transport into the Mitochondria (Carnitine) (reversible) (LNLCCRNt_REV)
   linoleic-carnitine [mitochondria] => linoleic-carnitine [cytosol]
   Genes: SLC25A20

973. Transport into the Mitochondria (Carnitine) (LNLNCGCRNt)
   gamma-linolenoylcarnitine [cytosol] => gamma-linolenoylcarnitine [mitochondria]
   Genes: SLC25A20

974. Transport into the Mitochondria (Carnitine) (reversible) (LNLNCGCRNt_REV)
   gamma-linolenoylcarnitine [mitochondria] => gamma-linolenoylcarnitine [cytosol]
   Genes: SLC25A20

975. Transport into the Mitochondria from Cytosol (Carnitine) (PCRNtm)
   O-propanoylcarnitine [cytosol] => O-propanoylcarnitine [mitochondria]
   Genes: SLC25A20

976. Transport into the Mitochondria from Cytosol (Carnitine) (reversible) (PCRNtm_REV)
   O-propanoylcarnitine [mitochondria] => O-propanoylcarnitine [cytosol]
   Genes: SLC25A20

977. Pentadecanoate Transport into the Mitochondria (PTDCACRNt), EC 4.2.1.17
   pentadecanoylcarnitine [cytosol] => pentadecanoylcarnitine [mitochondria]
   Genes: SLC25A20

978. Pentadecanoate Transport into the Mitochondria (reversible) (PTDCACRNt_REV), EC 4.2.1.17
   pentadecanoylcarnitine [mitochondria] => pentadecanoylcarnitine [cytosol]
   Genes: SLC25A20

979. Transport into the Mitochondria (Carnitine) (STRDNCCRNt), EC 2.4.99.7
   (6Z,9Z,12Z,15Z)-octadecatetraenoylcarnitine [cytosol] => (6Z,9Z,12Z,15Z)-octadecatetraenoylcarnitine [mitochondria]
   Genes: SLC25A20

980. Transport into the Mitochondria (Carnitine) (reversible) (STRDNCCRNt_REV), EC 2.4.99.7
   (6Z,9Z,12Z,15Z)-octadecatetraenoylcarnitine [mitochondria] => (6Z,9Z,12Z,15Z)-octadecatetraenoylcarnitine [cytosol]
   Genes: SLC25A20

981. Transport into the Mitochondria (Carnitine) (TMNDNCCRNt), EC 1.11.1.7
   (5Z,8Z,11Z,14Z,17Z)-eicosapentaenoylcarnitine [cytosol] => (5Z,8Z,11Z,14Z,17Z)-eicosapentaenoylcarnitine [mitochondria]
   Genes: SLC25A20

982. Transport into the Mitochondria (Carnitine) (reversible) (TMNDNCCRNt_REV), EC 1.11.1.7
   (5Z,8Z,11Z,14Z,17Z)-eicosapentaenoylcarnitine [mitochondria] => (5Z,8Z,11Z,14Z,17Z)-eicosapentaenoylcarnitine [cytosol]
   Genes: SLC25A20

983. RE1516X (arm) (arm_RE1516X)
   FAD + linoleoyl-CoA => pmet_RE1516X  (peroxisome)
   Genes: ACOX3 or ACOX1

984. RE1516X (No1) (RE1516XNo1)
   12.8601 prot_O15254 [extracellular] + pmet_RE1516X [peroxisome] => FADH2 [peroxisome] + trans,cis,cis-2,9,12-octadecatrienoyl-CoA [peroxisome]
   Genes: ACOX3

985. RE1516X (reversible) (arm) (arm_RE1516X_REV)
   FADH2 + trans,cis,cis-2,9,12-octadecatrienoyl-CoA => pmet_RE1516X_REV  (peroxisome)
   Genes: ACOX3 or ACOX1

986. RE1516X (reversible) (No1) (RE1516X_REVNo1)
   12.8601 prot_O15254 [extracellular] + pmet_RE1516X_REV [peroxisome] => FAD [peroxisome] + linoleoyl-CoA [peroxisome]
   Genes: ACOX3

987. RE1516X (reversible) (No2) (RE1516X_REVNo2)
   12.8601 prot_Q15067 [extracellular] + pmet_RE1516X_REV [peroxisome] => FAD [peroxisome] + linoleoyl-CoA [peroxisome]
   Genes: ACOX1

988. RE1516X (No2) (RE1516XNo2)
   12.8601 prot_Q15067 [extracellular] + pmet_RE1516X [peroxisome] => FADH2 [peroxisome] + trans,cis,cis-2,9,12-octadecatrienoyl-CoA [peroxisome]
   Genes: ACOX1

989. RE1517X (arm) (arm_RE1517X)
   cis,cis-palmito-7,10-dienoyl-CoA + FAD => pmet_RE1517X  (peroxisome)
   Genes: ACOX3 or ACOX1

990. RE1517X (No1) (RE1517XNo1)
   12.8601 prot_O15254 [extracellular] + pmet_RE1517X [peroxisome] => FADH2 [peroxisome] + trans,cis,cis-2,7,10-hexadecatrienoyl-CoA [peroxisome]
   Genes: ACOX3

991. RE1517X (reversible) (arm) (arm_RE1517X_REV)
   FADH2 + trans,cis,cis-2,7,10-hexadecatrienoyl-CoA => pmet_RE1517X_REV  (peroxisome)
   Genes: ACOX3 or ACOX1

992. RE1517X (reversible) (No1) (RE1517X_REVNo1)
   12.8601 prot_O15254 [extracellular] + pmet_RE1517X_REV [peroxisome] => cis,cis-palmito-7,10-dienoyl-CoA [peroxisome] + FAD [peroxisome]
   Genes: ACOX3

993. RE1517X (reversible) (No2) (RE1517X_REVNo2)
   12.8601 prot_Q15067 [extracellular] + pmet_RE1517X_REV [peroxisome] => cis,cis-palmito-7,10-dienoyl-CoA [peroxisome] + FAD [peroxisome]
   Genes: ACOX1

994. RE1517X (No2) (RE1517XNo2)
   12.8601 prot_Q15067 [extracellular] + pmet_RE1517X [peroxisome] => FADH2 [peroxisome] + trans,cis,cis-2,7,10-hexadecatrienoyl-CoA [peroxisome]
   Genes: ACOX1

995. RE1518X (arm) (arm_RE1518X)
   cis,cis-myristo-5,8-dienoyl-CoA + FAD => pmet_RE1518X  (peroxisome)
   Genes: ACOX3 or ACOX1

996. RE1518X (No1) (RE1518XNo1)
   12.8601 prot_O15254 [extracellular] + pmet_RE1518X [peroxisome] => FADH2 [peroxisome] + trans-2-cis,cis-5,8-tetradecatrienoyl-CoA [peroxisome]
   Genes: ACOX3

997. RE1518X (reversible) (arm) (arm_RE1518X_REV)
   FADH2 + trans-2-cis,cis-5,8-tetradecatrienoyl-CoA => pmet_RE1518X_REV  (peroxisome)
   Genes: ACOX3 or ACOX1

998. RE1518X (reversible) (No1) (RE1518X_REVNo1)
   12.8601 prot_O15254 [extracellular] + pmet_RE1518X_REV [peroxisome] => cis,cis-myristo-5,8-dienoyl-CoA [peroxisome] + FAD [peroxisome]
   Genes: ACOX3

999. RE1518X (reversible) (No2) (RE1518X_REVNo2)
   12.8601 prot_Q15067 [extracellular] + pmet_RE1518X_REV [peroxisome] => cis,cis-myristo-5,8-dienoyl-CoA [peroxisome] + FAD [peroxisome]
   Genes: ACOX1

1000. RE1518X (No2) (RE1518XNo2)
   12.8601 prot_Q15067 [extracellular] + pmet_RE1518X [peroxisome] => FADH2 [peroxisome] + trans-2-cis,cis-5,8-tetradecatrienoyl-CoA [peroxisome]
   Genes: ACOX1

1001. Dodecenoyl Coenzyme A Isomerase (arm) (arm_RE1573X)
   cis,cis-3,6-dodecadienoyl-CoA => pmet_RE1573X  (peroxisome)
   Genes: EHHADH or ECI2

1002. Dodecenoyl Coenzyme A Isomerase (No1) (RE1573XNo1)
   1.5288e-07 prot_Q08426 [extracellular] + pmet_RE1573X [peroxisome] => trans,cis-lauro-2,6-dienoyl-CoA [peroxisome]
   Genes: EHHADH

1003. Dodecenoyl Coenzyme A Isomerase (reversible) (arm) (arm_RE1573X_REV)
   trans,cis-lauro-2,6-dienoyl-CoA => pmet_RE1573X_REV  (peroxisome)
   Genes: EHHADH or ECI2

1004. Dodecenoyl Coenzyme A Isomerase (reversible) (No1) (RE1573X_REVNo1)
   1.5288e-07 prot_Q08426 [extracellular] + pmet_RE1573X_REV [peroxisome] => cis,cis-3,6-dodecadienoyl-CoA [peroxisome]
   Genes: EHHADH

1005. Dodecenoyl Coenzyme A Isomerase (reversible) (No2) (RE1573X_REVNo2)
   1.0175e-05 prot_O75521 [extracellular] + pmet_RE1573X_REV [peroxisome] => cis,cis-3,6-dodecadienoyl-CoA [peroxisome]
   Genes: ECI2

1006. Dodecenoyl Coenzyme A Isomerase (No2) (RE1573XNo2)
   1.0175e-05 prot_O75521 [extracellular] + pmet_RE1573X [peroxisome] => trans,cis-lauro-2,6-dienoyl-CoA [peroxisome]
   Genes: ECI2

1007. RE2913X (arm) (arm_RE2913X)
   FAD + palmitoleoyl-CoA => pmet_RE2913X  (peroxisome)
   Genes: ACOX3 or ACOX1

1008. RE2913X (No1) (RE2913XNo1)
   12.8601 prot_O15254 [extracellular] + pmet_RE2913X [peroxisome] => FADH2 [peroxisome] + trans,cis-hexadeca-2,9-dienoyl-CoA [peroxisome]
   Genes: ACOX3

1009. RE2913X (reversible) (arm) (arm_RE2913X_REV)
   FADH2 + trans,cis-hexadeca-2,9-dienoyl-CoA => pmet_RE2913X_REV  (peroxisome)
   Genes: ACOX3 or ACOX1

1010. RE2913X (reversible) (No1) (RE2913X_REVNo1)
   12.8601 prot_O15254 [extracellular] + pmet_RE2913X_REV [peroxisome] => FAD [peroxisome] + palmitoleoyl-CoA [peroxisome]
   Genes: ACOX3

1011. RE2913X (reversible) (No2) (RE2913X_REVNo2)
   12.8601 prot_Q15067 [extracellular] + pmet_RE2913X_REV [peroxisome] => FAD [peroxisome] + palmitoleoyl-CoA [peroxisome]
   Genes: ACOX1

1012. RE2913X (No2) (RE2913XNo2)
   12.8601 prot_Q15067 [extracellular] + pmet_RE2913X [peroxisome] => FADH2 [peroxisome] + trans,cis-hexadeca-2,9-dienoyl-CoA [peroxisome]
   Genes: ACOX1

1013. RE2914X (arm) (arm_RE2914X)
   (7Z)-tetradecenoyl-CoA + FAD => pmet_RE2914X  (peroxisome)
   Genes: ACOX3 or ACOX1

1014. RE2914X (No1) (RE2914XNo1)
   12.8601 prot_O15254 [extracellular] + pmet_RE2914X [peroxisome] => FADH2 [peroxisome] + trans,cis-myristo-2,7-dienoyl-CoA [peroxisome]
   Genes: ACOX3

1015. RE2914X (reversible) (arm) (arm_RE2914X_REV)
   FADH2 + trans,cis-myristo-2,7-dienoyl-CoA => pmet_RE2914X_REV  (peroxisome)
   Genes: ACOX3 or ACOX1

1016. RE2914X (reversible) (No1) (RE2914X_REVNo1)
   12.8601 prot_O15254 [extracellular] + pmet_RE2914X_REV [peroxisome] => (7Z)-tetradecenoyl-CoA [peroxisome] + FAD [peroxisome]
   Genes: ACOX3

1017. RE2914X (reversible) (No2) (RE2914X_REVNo2)
   12.8601 prot_Q15067 [extracellular] + pmet_RE2914X_REV [peroxisome] => (7Z)-tetradecenoyl-CoA [peroxisome] + FAD [peroxisome]
   Genes: ACOX1

1018. RE2914X (No2) (RE2914XNo2)
   12.8601 prot_Q15067 [extracellular] + pmet_RE2914X [peroxisome] => FADH2 [peroxisome] + trans,cis-myristo-2,7-dienoyl-CoA [peroxisome]
   Genes: ACOX1

1019. Phytanoyl Coenzyme A Dioxygenase (No1) (RE3066XNo1)
   AKG [peroxisome] + O2 [peroxisome] + 3(S)-Phytanoyl Coenzyme A [peroxisome] + 9.8666 prot_O14832 [extracellular] => CO2 [peroxisome] + succinate [peroxisome] + 3(S)-2-Hydroxyphytanoyl Coenzyme A [peroxisome]
   Genes: PHYH

1020. Phytanate- Coenzyme A Ligase (No1) (RE3075XNo1)
   ATP [peroxisome] + CoA [peroxisome] + phytanic acid [peroxisome] + 0.0095785 prot_O14975 [extracellular] => AMP [peroxisome] + PPi [peroxisome] + 3(S)-Phytanoyl Coenzyme A [peroxisome]
   Genes: SLC27A2

1021. Phytanate- Coenzyme A Ligase (reversible) (No1) (RE3075X_REVNo1)
   AMP [peroxisome] + PPi [peroxisome] + 3(S)-Phytanoyl Coenzyme A [peroxisome] + 0.00023148 prot_O14975 [extracellular] => ATP [peroxisome] + CoA [peroxisome] + phytanic acid [peroxisome]
   Genes: SLC27A2

1022. RE3147R (No1) (RE3147RNo1)
   (4Z,7Z,10Z,13Z,16Z,19Z)-docosahexaenoyl-CoA [endoplasmic reticulum] + 3 H+ [endoplasmic reticulum] + NADPH [endoplasmic reticulum] + 3.8052e-06 prot_Q9BW60 [extracellular] => (7Z,10Z,13Z,16Z)-docosatetraenoyl-CoA [endoplasmic reticulum] + NADP+ [endoplasmic reticulum]
   Genes: ELOVL1

1023. RE3147R (reversible) (No1) (RE3147R_REVNo1)
   (7Z,10Z,13Z,16Z)-docosatetraenoyl-CoA [endoplasmic reticulum] + NADP+ [endoplasmic reticulum] + 1.4172e-07 prot_Q9BW60 [extracellular] => (4Z,7Z,10Z,13Z,16Z,19Z)-docosahexaenoyl-CoA [endoplasmic reticulum] + 3 H+ [endoplasmic reticulum] + NADPH [endoplasmic reticulum]
   Genes: ELOVL1

Boundary reactions, cytosol, closed by default: Tetradecadienoyl Coenzyme A.